Organism: Homo sapiens

Associated metabolites:
TG(14:1(9Z)/16:0/20:4(8Z,11Z,14Z,17Z)) (PMID 22342675); TG(14:1(9Z)/16:0/20:5(5Z,8Z,11Z,14Z,17Z)) (PMID 22342675); TG(14:1(9Z)/16:0/22:5(7Z,10Z,13Z,16Z,19Z)) (PMID 22342675); TG(14:1(9Z)/16:0/22:6(4Z,7Z,10Z,13Z,16Z,19Z)) (PMID 22342675); TG(14:1(9Z)/16:0/O-18:0) (PMID 22342675); TG(14:1(9Z)/18:0/14:1(9Z)) (PMID 22342675); TG(14:1(9Z)/18:0/16:1(9Z)) (PMID 22342675); TG(14:1(9Z)/18:0/18:1(11Z)) (PMID 22342675); TG(14:1(9Z)/18:0/18:1(9Z)) (PMID 22342675); TG(14:1(9Z)/18:0/20:1(11Z)) (PMID 22342675); TG(14:1(9Z)/18:0/20:3(5Z,8Z,11Z)) (PMID 22342675); TG(14:1(9Z)/18:0/22:1(13Z)) (PMID 22342675); TG(14:1(9Z)/18:0/24:1(15Z)) (PMID 22342675); TG(14:1(9Z)/18:0/18:2(9Z,12Z)) (PMID 22342675); TG(14:1(9Z)/18:0/18:3(6Z,9Z,12Z)) (PMID 22342675); TG(14:1(9Z)/18:0/20:2n6) (PMID 22342675); TG(14:1(9Z)/18:0/20:3n6) (PMID 22342675); TG(14:1(9Z)/18:0/20:4(5Z,8Z,11Z,14Z)) (PMID 22342675); TG(14:1(9Z)/18:0/22:2(13Z,16Z)) (PMID 22342675); TG(14:1(9Z)/18:0/22:4(7Z,10Z,13Z,16Z)) (PMID 22342675); TG(14:1(9Z)/18:0/22:5(4Z,7Z,10Z,13Z,16Z)) (PMID 22342675); TG(14:1(9Z)/18:0/18:3(9Z,12Z,15Z)) (PMID 22342675); TG(14:1(9Z)/18:0/18:4(6Z,9Z,12Z,15Z)) (PMID 22342675); TG(14:1(9Z)/18:0/20:4(8Z,11Z,14Z,17Z)) (PMID 22342675); TG(14:1(9Z)/18:0/20:5(5Z,8Z,11Z,14Z,17Z)) (PMID 22342675); TG(14:1(9Z)/18:0/22:5(7Z,10Z,13Z,16Z,19Z)) (PMID 22342675); TG(14:1(9Z)/18:0/22:6(4Z,7Z,10Z,13Z,16Z,19Z)) (PMID 22342675); TG(14:1(9Z)/18:0/O-18:0) (PMID 22342675); TG(14:1(9Z)/20:0/14:1(9Z)) (PMID 22342675); TG(14:1(9Z)/20:0/16:1(9Z)) (PMID 22342675); TG(14:1(9Z)/20:0/18:1(11Z)) (PMID 22342675); TG(14:1(9Z)/20:0/18:1(9Z)) (PMID 22342675); TG(14:1(9Z)/20:0/20:1(11Z)) (PMID 22342675); TG(14:1(9Z)/20:0/20:3(5Z,8Z,11Z)) (PMID 22342675); TG(14:1(9Z)/20:0/22:1(13Z)) (PMID 22342675); TG(14:1(9Z)/20:0/24:1(15Z)) (PMID 22342675); TG(14:1(9Z)/20:0/18:2(9Z,12Z)) (PMID 22342675); TG(14:1(9Z)/20:0/18:3(6Z,9Z,12Z)) (PMID 22342675); TG(14:1(9Z)/20:0/20:2n6) (PMID 22342675); TG(14:1(9Z)/20:0/20:3n6) (PMID 22342675); TG(14:1(9Z)/20:0/20:4(5Z,8Z,11Z,14Z)) (PMID 22342675); TG(14:1(9Z)/20:0/22:2(13Z,16Z)) (PMID 22342675); TG(14:1(9Z)/20:0/22:4(7Z,10Z,13Z,16Z)) (PMID 22342675); TG(14:1(9Z)/20:0/22:5(4Z,7Z,10Z,13Z,16Z)) (PMID 22342675); TG(14:1(9Z)/20:0/18:3(9Z,12Z,15Z)) (PMID 22342675); TG(14:1(9Z)/20:0/18:4(6Z,9Z,12Z,15Z)) (PMID 22342675); TG(14:1(9Z)/20:0/20:4(8Z,11Z,14Z,17Z)) (PMID 22342675); TG(14:1(9Z)/20:0/20:5(5Z,8Z,11Z,14Z,17Z)) (PMID 22342675); TG(14:1(9Z)/20:0/22:5(7Z,10Z,13Z,16Z,19Z)) (PMID 22342675); TG(14:1(9Z)/20:0/22:6(4Z,7Z,10Z,13Z,16Z,19Z)) (PMID 22342675); TG(14:1(9Z)/20:0/O-18:0) (PMID 22342675); TG(14:1(9Z)/22:0/14:1(9Z)) (PMID 22342675); TG(14:1(9Z)/22:0/16:1(9Z)) (PMID 22342675); TG(14:1(9Z)/22:0/18:1(11Z)) (PMID 22342675); TG(14:1(9Z)/22:0/18:1(9Z)) (PMID 22342675); TG(14:1(9Z)/22:0/20:1(11Z)) (PMID 22342675); TG(14:1(9Z)/22:0/20:3(5Z,8Z,11Z)) (PMID 22342675); TG(14:1(9Z)/22:0/22:1(13Z)) (PMID 22342675); TG(14:1(9Z)/22:0/24:1(15Z)) (PMID 22342675); TG(14:1(9Z)/22:0/18:2(9Z,12Z)) (PMID 22342675); TG(14:1(9Z)/22:0/18:3(6Z,9Z,12Z)) (PMID 22342675); TG(14:1(9Z)/22:0/20:2n6) (PMID 22342675); TG(14:1(9Z)/22:0/20:3n6) (PMID 22342675); TG(14:1(9Z)/22:0/20:4(5Z,8Z,11Z,14Z)) (PMID 22342675); TG(14:1(9Z)/22:0/22:2(13Z,16Z)) (PMID 22342675); TG(14:1(9Z)/22:0/22:4(7Z,10Z,13Z,16Z)) (PMID 22342675); TG(14:1(9Z)/22:0/22:5(4Z,7Z,10Z,13Z,16Z)) (PMID 22342675); TG(14:1(9Z)/22:0/18:3(9Z,12Z,15Z)) (PMID 22342675); TG(14:1(9Z)/22:0/18:4(6Z,9Z,12Z,15Z)) (PMID 22342675); TG(14:1(9Z)/22:0/20:4(8Z,11Z,14Z,17Z)) (PMID 22342675); TG(14:1(9Z)/22:0/20:5(5Z,8Z,11Z,14Z,17Z)) (PMID 22342675); TG(14:1(9Z)/22:0/22:5(7Z,10Z,13Z,16Z,19Z)) (PMID 22342675); TG(14:1(9Z)/22:0/22:6(4Z,7Z,10Z,13Z,16Z,19Z)) (PMID 22342675); TG(14:1(9Z)/22:0/O-18:0) (PMID 22342675); TG(14:1(9Z)/24:0/14:1(9Z)) (PMID 22342675); TG(14:1(9Z)/24:0/16:1(9Z)) (PMID 22342675); TG(14:1(9Z)/24:0/18:1(11Z)) (PMID 22342675); TG(14:1(9Z)/24:0/18:1(9Z)) (PMID 22342675); TG(14:1(9Z)/24:0/20:1(11Z)) (PMID 22342675); TG(14:1(9Z)/24:0/20:3(5Z,8Z,11Z)) (PMID 22342675); TG(14:1(9Z)/24:0/22:1(13Z)) (PMID 22342675); TG(14:1(9Z)/24:0/24:1(15Z)) (PMID 22342675); TG(14:1(9Z)/24:0/18:2(9Z,12Z)) (PMID 22342675); TG(14:1(9Z)/24:0/18:3(6Z,9Z,12Z)) (PMID 22342675); TG(14:1(9Z)/24:0/20:2n6) (PMID 22342675); TG(14:1(9Z)/24:0/20:3n6) (PMID 22342675); TG(14:1(9Z)/24:0/20:4(5Z,8Z,11Z,14Z)) (PMID 22342675); TG(14:1(9Z)/24:0/22:2(13Z,16Z)) (PMID 22342675); TG(14:1(9Z)/24:0/22:4(7Z,10Z,13Z,16Z)) (PMID 22342675); TG(14:1(9Z)/24:0/22:5(4Z,7Z,10Z,13Z,16Z)) (PMID 22342675); TG(14:1(9Z)/24:0/18:3(9Z,12Z,15Z)) (PMID 22342675); TG(14:1(9Z)/24:0/18:4(6Z,9Z,12Z,15Z)) (PMID 22342675); TG(14:1(9Z)/24:0/20:4(8Z,11Z,14Z,17Z)) (PMID 22342675); TG(14:1(9Z)/24:0/20:5(5Z,8Z,11Z,14Z,17Z)) (PMID 22342675); TG(14:1(9Z)/24:0/22:5(7Z,10Z,13Z,16Z,19Z)) (PMID 22342675); TG(14:1(9Z)/24:0/22:6(4Z,7Z,10Z,13Z,16Z,19Z)) (PMID 22342675); TG(14:1(9Z)/24:0/O-18:0) (PMID 22342675); TG(14:1(9Z)/14:1(9Z)/14:1(9Z)) (PMID 22342675); TG(14:1(9Z)/14:1(9Z)/16:1(9Z)) (PMID 22342675); TG(14:1(9Z)/14:1(9Z)/18:1(11Z)) (PMID 22342675); TG(14:1(9Z)/14:1(9Z)/18:1(9Z)) (PMID 22342675); TG(14:1(9Z)/14:1(9Z)/20:1(11Z)) (PMID 22342675); TG(14:1(9Z)/14:1(9Z)/20:3(5Z,8Z,11Z)) (PMID 22342675); TG(14:1(9Z)/14:1(9Z)/22:1(13Z)) (PMID 22342675); TG(14:1(9Z)/14:1(9Z)/24:1(15Z)) (PMID 22342675); TG(14:1(9Z)/14:1(9Z)/18:2(9Z,12Z)) (PMID 22342675); TG(14:1(9Z)/14:1(9Z)/18:3(6Z,9Z,12Z)) (PMID 22342675); TG(14:1(9Z)/14:1(9Z)/20:2n6) (PMID 22342675); TG(14:1(9Z)/14:1(9Z)/20:3n6) (PMID 22342675); TG(14:1(9Z)/14:1(9Z)/20:4(5Z,8Z,11Z,14Z)) (PMID 22342675); TG(14:1(9Z)/14:1(9Z)/22:2(13Z,16Z)) (PMID 22342675); TG(14:1(9Z)/14:1(9Z)/22:4(7Z,10Z,13Z,16Z)) (PMID 22342675); TG(14:1(9Z)/14:1(9Z)/22:5(4Z,7Z,10Z,13Z,16Z)) (PMID 22342675); TG(14:1(9Z)/14:1(9Z)/18:3(9Z,12Z,15Z)) (PMID 22342675); TG(14:1(9Z)/14:1(9Z)/18:4(6Z,9Z,12Z,15Z)) (PMID 22342675); TG(14:1(9Z)/14:1(9Z)/20:4(8Z,11Z,14Z,17Z)) (PMID 22342675); TG(14:1(9Z)/14:1(9Z)/20:5(5Z,8Z,11Z,14Z,17Z)) (PMID 22342675); TG(14:1(9Z)/14:1(9Z)/22:5(7Z,10Z,13Z,16Z,19Z)) (PMID 22342675); TG(14:1(9Z)/14:1(9Z)/22:6(4Z,7Z,10Z,13Z,16Z,19Z)) (PMID 22342675); TG(14:1(9Z)/14:1(9Z)/O-18:0) (PMID 22342675); TG(14:1(9Z)/16:1(9Z)/14:1(9Z)) (PMID 22342675); TG(14:1(9Z)/16:1(9Z)/16:1(9Z)) (PMID 22342675); TG(14:1(9Z)/16:1(9Z)/18:1(11Z)) (PMID 22342675); TG(14:1(9Z)/16:1(9Z)/18:1(9Z)) (PMID 22342675); TG(14:1(9Z)/16:1(9Z)/20:1(11Z)) (PMID 22342675); TG(14:1(9Z)/16:1(9Z)/20:3(5Z,8Z,11Z)) (PMID 22342675); TG(14:1(9Z)/16:1(9Z)/22:1(13Z)) (PMID 22342675); TG(14:1(9Z)/16:1(9Z)/24:1(15Z)) (PMID 22342675); TG(14:1(9Z)/16:1(9Z)/18:2(9Z,12Z)) (PMID 22342675); TG(14:1(9Z)/16:1(9Z)/18:3(6Z,9Z,12Z)) (PMID 22342675); TG(14:1(9Z)/16:1(9Z)/20:2n6) (PMID 22342675); TG(14:1(9Z)/16:1(9Z)/20:3n6) (PMID 22342675); TG(14:1(9Z)/16:1(9Z)/20:4(5Z,8Z,11Z,14Z)) (PMID 22342675); TG(14:1(9Z)/16:1(9Z)/22:2(13Z,16Z)) (PMID 22342675); TG(14:1(9Z)/16:1(9Z)/22:4(7Z,10Z,13Z,16Z)) (PMID 22342675); TG(14:1(9Z)/16:1(9Z)/22:5(4Z,7Z,10Z,13Z,16Z)) (PMID 22342675); TG(14:1(9Z)/16:1(9Z)/18:3(9Z,12Z,15Z)) (PMID 22342675); TG(14:1(9Z)/16:1(9Z)/18:4(6Z,9Z,12Z,15Z)) (PMID 22342675); TG(14:1(9Z)/16:1(9Z)/20:4(8Z,11Z,14Z,17Z)) (PMID 22342675); TG(14:1(9Z)/16:1(9Z)/20:5(5Z,8Z,11Z,14Z,17Z)) (PMID 22342675); TG(14:1(9Z)/16:1(9Z)/22:5(7Z,10Z,13Z,16Z,19Z)) (PMID 22342675); TG(14:1(9Z)/16:1(9Z)/22:6(4Z,7Z,10Z,13Z,16Z,19Z)) (PMID 22342675); TG(14:1(9Z)/16:1(9Z)/O-18:0) (PMID 22342675); TG(14:1(9Z)/18:1(11Z)/14:1(9Z)) (PMID 22342675); TG(14:1(9Z)/18:1(11Z)/16:1(9Z)) (PMID 22342675); TG(14:1(9Z)/18:1(11Z)/18:1(11Z)) (PMID 22342675); TG(14:1(9Z)/18:1(11Z)/18:1(9Z)) (PMID 22342675); TG(14:1(9Z)/18:1(11Z)/20:1(11Z)) (PMID 22342675); TG(14:1(9Z)/18:1(11Z)/20:3(5Z,8Z,11Z)) (PMID 22342675); TG(14:1(9Z)/18:1(11Z)/22:1(13Z)) (PMID 22342675); TG(14:1(9Z)/18:1(11Z)/24:1(15Z)) (PMID 22342675); TG(14:1(9Z)/18:1(11Z)/18:2(9Z,12Z)) (PMID 22342675); TG(14:1(9Z)/18:1(11Z)/18:3(6Z,9Z,12Z)) (PMID 22342675); TG(14:1(9Z)/18:1(11Z)/20:2n6) (PMID 22342675); TG(14:1(9Z)/18:1(11Z)/20:3n6) (PMID 22342675); TG(14:1(9Z)/18:1(11Z)/20:4(5Z,8Z,11Z,14Z)) (PMID 22342675); TG(14:1(9Z)/18:1(11Z)/22:2(13Z,16Z)) (PMID 22342675); TG(14:1(9Z)/18:1(11Z)/22:4(7Z,10Z,13Z,16Z)) (PMID 22342675); TG(14:1(9Z)/18:1(11Z)/22:5(4Z,7Z,10Z,13Z,16Z)) (PMID 22342675); TG(14:1(9Z)/18:1(11Z)/18:3(9Z,12Z,15Z)) (PMID 22342675); TG(14:1(9Z)/18:1(11Z)/18:4(6Z,9Z,12Z,15Z)) (PMID 22342675); TG(14:1(9Z)/18:1(11Z)/20:4(8Z,11Z,14Z,17Z)) (PMID 22342675); TG(14:1(9Z)/18:1(11Z)/20:5(5Z,8Z,11Z,14Z,17Z)) (PMID 22342675); TG(14:1(9Z)/18:1(11Z)/22:5(7Z,10Z,13Z,16Z,19Z)) (PMID 22342675); TG(14:1(9Z)/18:1(11Z)/22:6(4Z,7Z,10Z,13Z,16Z,19Z)) (PMID 22342675); TG(14:1(9Z)/18:1(11Z)/O-18:0) (PMID 22342675); TG(14:1(9Z)/18:1(9Z)/14:1(9Z)) (PMID 22342675); TG(14:1(9Z)/18:1(9Z)/16:1(9Z)) (PMID 22342675); TG(14:1(9Z)/18:1(9Z)/18:1(11Z)) (PMID 22342675); TG(14:1(9Z)/18:1(9Z)/18:1(9Z)) (PMID 22342675); TG(14:1(9Z)/18:1(9Z)/20:1(11Z)) (PMID 22342675); TG(14:1(9Z)/18:1(9Z)/20:3(5Z,8Z,11Z)) (PMID 22342675); TG(14:1(9Z)/18:1(9Z)/22:1(13Z)) (PMID 22342675); TG(14:1(9Z)/18:1(9Z)/24:1(15Z)) (PMID 22342675); TG(14:1(9Z)/18:1(9Z)/18:2(9Z,12Z)) (PMID 22342675); TG(14:1(9Z)/18:1(9Z)/18:3(6Z,9Z,12Z)) (PMID 22342675); TG(14:1(9Z)/18:1(9Z)/20:2n6) (PMID 22342675); TG(14:1(9Z)/18:1(9Z)/20:3n6) (PMID 22342675); TG(14:1(9Z)/18:1(9Z)/20:4(5Z,8Z,11Z,14Z)) (PMID 22342675); TG(14:1(9Z)/18:1(9Z)/22:2(13Z,16Z)) (PMID 22342675); TG(14:1(9Z)/18:1(9Z)/22:4(7Z,10Z,13Z,16Z)) (PMID 22342675); TG(14:1(9Z)/18:1(9Z)/22:5(4Z,7Z,10Z,13Z,16Z)) (PMID 22342675); TG(14:1(9Z)/18:1(9Z)/18:3(9Z,12Z,15Z)) (PMID 22342675); TG(14:1(9Z)/18:1(9Z)/18:4(6Z,9Z,12Z,15Z)) (PMID 22342675); TG(14:1(9Z)/18:1(9Z)/20:4(8Z,11Z,14Z,17Z)) (PMID 22342675); TG(14:1(9Z)/18:1(9Z)/20:5(5Z,8Z,11Z,14Z,17Z)) (PMID 22342675); TG(14:1(9Z)/18:1(9Z)/22:5(7Z,10Z,13Z,16Z,19Z)) (PMID 22342675); TG(14:1(9Z)/18:1(9Z)/22:6(4Z,7Z,10Z,13Z,16Z,19Z)) (PMID 22342675); TG(14:1(9Z)/18:1(9Z)/O-18:0) (PMID 22342675); TG(14:1(9Z)/20:1(11Z)/14:1(9Z)) (PMID 22342675); TG(14:1(9Z)/20:1(11Z)/16:1(9Z)) (PMID 22342675); TG(14:1(9Z)/20:1(11Z)/18:1(11Z)) (PMID 22342675); TG(14:1(9Z)/20:1(11Z)/18:1(9Z)) (PMID 22342675); TG(14:1(9Z)/20:1(11Z)/20:1(11Z)) (PMID 22342675); TG(14:1(9Z)/20:1(11Z)/20:3(5Z,8Z,11Z)) (PMID 22342675); TG(14:1(9Z)/20:1(11Z)/22:1(13Z)) (PMID 22342675); TG(14:1(9Z)/20:1(11Z)/24:1(15Z)) (PMID 22342675); TG(14:1(9Z)/20:1(11Z)/18:2(9Z,12Z)) (PMID 22342675); TG(14:1(9Z)/20:1(11Z)/18:3(6Z,9Z,12Z)) (PMID 22342675); TG(14:1(9Z)/20:1(11Z)/20:2n6) (PMID 22342675); TG(14:1(9Z)/20:1(11Z)/20:3n6) (PMID 22342675); TG(14:1(9Z)/20:1(11Z)/20:4(5Z,8Z,11Z,14Z)) (PMID 22342675); TG(14:1(9Z)/20:1(11Z)/22:2(13Z,16Z)) (PMID 22342675); TG(14:1(9Z)/20:1(11Z)/22:4(7Z,10Z,13Z,16Z)) (PMID 22342675); TG(14:1(9Z)/20:1(11Z)/22:5(4Z,7Z,10Z,13Z,16Z)) (PMID 22342675); TG(14:1(9Z)/20:1(11Z)/18:3(9Z,12Z,15Z)) (PMID 22342675); TG(14:1(9Z)/20:1(11Z)/18:4(6Z,9Z,12Z,15Z)) (PMID 22342675); TG(14:1(9Z)/20:1(11Z)/20:4(8Z,11Z,14Z,17Z)) (PMID 22342675); TG(14:1(9Z)/20:1(11Z)/20:5(5Z,8Z,11Z,14Z,17Z)) (PMID 22342675); TG(14:1(9Z)/20:1(11Z)/22:5(7Z,10Z,13Z,16Z,19Z)) (PMID 22342675); TG(14:1(9Z)/20:1(11Z)/22:6(4Z,7Z,10Z,13Z,16Z,19Z)) (PMID 22342675); TG(14:1(9Z)/20:1(11Z)/O-18:0) (PMID 22342675); TG(14:1(9Z)/20:3(5Z,8Z,11Z)/14:1(9Z)) (PMID 22342675); TG(14:1(9Z)/20:3(5Z,8Z,11Z)/16:1(9Z)) (PMID 22342675); TG(14:1(9Z)/20:3(5Z,8Z,11Z)/18:1(11Z)) (PMID 22342675); TG(14:1(9Z)/20:3(5Z,8Z,11Z)/18:1(9Z)) (PMID 22342675); TG(14:1(9Z)/20:3(5Z,8Z,11Z)/20:1(11Z)) (PMID 22342675); TG(14:1(9Z)/20:3(5Z,8Z,11Z)/20:3(5Z,8Z,11Z)) (PMID 22342675); TG(14:1(9Z)/20:3(5Z,8Z,11Z)/22:1(13Z)) (PMID 22342675); TG(14:1(9Z)/20:3(5Z,8Z,11Z)/24:1(15Z)) (PMID 22342675); TG(14:1(9Z)/20:3(5Z,8Z,11Z)/18:2(9Z,12Z)) (PMID 22342675); TG(14:1(9Z)/20:3(5Z,8Z,11Z)/18:3(6Z,9Z,12Z)) (PMID 22342675); TG(14:1(9Z)/20:3(5Z,8Z,11Z)/20:2n6) (PMID 22342675); TG(14:1(9Z)/20:3(5Z,8Z,11Z)/20:3n6) (PMID 22342675); TG(14:1(9Z)/20:3(5Z,8Z,11Z)/20:4(5Z,8Z,11Z,14Z)) (PMID 22342675); TG(14:1(9Z)/20:3(5Z,8Z,11Z)/22:2(13Z,16Z)) (PMID 22342675); TG(14:1(9Z)/20:3(5Z,8Z,11Z)/22:4(7Z,10Z,13Z,16Z)) (PMID 22342675); TG(14:1(9Z)/20:3(5Z,8Z,11Z)/22:5(4Z,7Z,10Z,13Z,16Z)) (PMID 22342675); TG(14:1(9Z)/20:3(5Z,8Z,11Z)/18:3(9Z,12Z,15Z)) (PMID 22342675); TG(14:1(9Z)/20:3(5Z,8Z,11Z)/18:4(6Z,9Z,12Z,15Z)) (PMID 22342675); TG(14:1(9Z)/20:3(5Z,8Z,11Z)/20:4(8Z,11Z,14Z,17Z)) (PMID 22342675); TG(14:1(9Z)/20:3(5Z,8Z,11Z)/20:5(5Z,8Z,11Z,14Z,17Z)) (PMID 22342675); TG(14:1(9Z)/20:3(5Z,8Z,11Z)/22:5(7Z,10Z,13Z,16Z,19Z)) (PMID 22342675); TG(14:1(9Z)/20:3(5Z,8Z,11Z)/22:6(4Z,7Z,10Z,13Z,16Z,19Z)) (PMID 22342675); TG(14:1(9Z)/20:3(5Z,8Z,11Z)/O-18:0) (PMID 22342675); TG(14:1(9Z)/22:1(13Z)/14:1(9Z)) (PMID 22342675); TG(14:1(9Z)/22:1(13Z)/16:1(9Z)) (PMID 22342675); TG(14:1(9Z)/22:1(13Z)/18:1(11Z)) (PMID 22342675); TG(14:1(9Z)/22:1(13Z)/18:1(9Z)) (PMID 22342675); TG(14:1(9Z)/22:1(13Z)/20:1(11Z)) (PMID 22342675); TG(14:1(9Z)/22:1(13Z)/20:3(5Z,8Z,11Z)) (PMID 22342675); TG(14:1(9Z)/22:1(13Z)/22:1(13Z)) (PMID 22342675); TG(14:1(9Z)/22:1(13Z)/24:1(15Z)) (PMID 22342675); TG(14:1(9Z)/22:1(13Z)/18:2(9Z,12Z)) (PMID 22342675); TG(14:1(9Z)/22:1(13Z)/18:3(6Z,9Z,12Z)) (PMID 22342675); TG(14:1(9Z)/22:1(13Z)/20:2n6) (PMID 22342675); TG(14:1(9Z)/22:1(13Z)/20:3n6) (PMID 22342675); TG(14:1(9Z)/22:1(13Z)/20:4(5Z,8Z,11Z,14Z)) (PMID 22342675); TG(14:1(9Z)/22:1(13Z)/22:2(13Z,16Z)) (PMID 22342675); TG(14:1(9Z)/22:1(13Z)/22:4(7Z,10Z,13Z,16Z)) (PMID 22342675); TG(14:1(9Z)/22:1(13Z)/22:5(4Z,7Z,10Z,13Z,16Z)) (PMID 22342675); TG(14:1(9Z)/22:1(13Z)/18:3(9Z,12Z,15Z)) (PMID 22342675); TG(14:1(9Z)/22:1(13Z)/18:4(6Z,9Z,12Z,15Z)) (PMID 22342675); TG(14:1(9Z)/22:1(13Z)/20:4(8Z,11Z,14Z,17Z)) (PMID 22342675); TG(14:1(9Z)/22:1(13Z)/20:5(5Z,8Z,11Z,14Z,17Z)) (PMID 22342675); TG(14:1(9Z)/22:1(13Z)/22:5(7Z,10Z,13Z,16Z,19Z)) (PMID 22342675); TG(14:1(9Z)/22:1(13Z)/22:6(4Z,7Z,10Z,13Z,16Z,19Z)) (PMID 22342675); TG(14:1(9Z)/22:1(13Z)/O-18:0) (PMID 22342675); TG(14:1(9Z)/24:1(15Z)/14:1(9Z)) (PMID 22342675); TG(14:1(9Z)/24:1(15Z)/16:1(9Z)) (PMID 22342675); TG(14:1(9Z)/24:1(15Z)/18:1(11Z)) (PMID 22342675); TG(14:1(9Z)/24:1(15Z)/18:1(9Z)) (PMID 22342675); TG(14:1(9Z)/24:1(15Z)/20:1(11Z)) (PMID 22342675); TG(14:1(9Z)/24:1(15Z)/20:3(5Z,8Z,11Z)) (PMID 22342675); TG(14:1(9Z)/24:1(15Z)/22:1(13Z)) (PMID 22342675); TG(14:1(9Z)/24:1(15Z)/24:1(15Z)) (PMID 22342675); TG(14:1(9Z)/24:1(15Z)/18:2(9Z,12Z)) (PMID 22342675); TG(14:1(9Z)/24:1(15Z)/18:3(6Z,9Z,12Z)) (PMID 22342675); TG(14:1(9Z)/24:1(15Z)/20:2n6) (PMID 22342675); TG(14:1(9Z)/24:1(15Z)/20:3n6) (PMID 22342675); TG(14:1(9Z)/24:1(15Z)/20:4(5Z,8Z,11Z,14Z)) (PMID 22342675); TG(14:1(9Z)/24:1(15Z)/22:2(13Z,16Z)) (PMID 22342675); TG(14:1(9Z)/24:1(15Z)/22:4(7Z,10Z,13Z,16Z)) (PMID 22342675); TG(14:1(9Z)/24:1(15Z)/22:5(4Z,7Z,10Z,13Z,16Z)) (PMID 22342675); TG(14:1(9Z)/24:1(15Z)/18:3(9Z,12Z,15Z)) (PMID 22342675); TG(14:1(9Z)/24:1(15Z)/18:4(6Z,9Z,12Z,15Z)) (PMID 22342675); TG(14:1(9Z)/24:1(15Z)/20:4(8Z,11Z,14Z,17Z)) (PMID 22342675); TG(14:1(9Z)/24:1(15Z)/20:5(5Z,8Z,11Z,14Z,17Z)) (PMID 22342675); TG(14:1(9Z)/24:1(15Z)/22:5(7Z,10Z,13Z,16Z,19Z)) (PMID 22342675); TG(14:1(9Z)/24:1(15Z)/22:6(4Z,7Z,10Z,13Z,16Z,19Z)) (PMID 22342675); TG(14:1(9Z)/24:1(15Z)/O-18:0) (PMID 22342675); TG(14:1(9Z)/18:2(9Z,12Z)/14:1(9Z)) (PMID 22342675); TG(14:1(9Z)/18:2(9Z,12Z)/16:1(9Z)) (PMID 22342675); TG(14:1(9Z)/18:2(9Z,12Z)/18:1(11Z)) (PMID 22342675); TG(14:1(9Z)/18:2(9Z,12Z)/18:1(9Z)) (PMID 22342675); TG(14:1(9Z)/18:2(9Z,12Z)/20:1(11Z)) (PMID 22342675); TG(14:1(9Z)/18:2(9Z,12Z)/20:3(5Z,8Z,11Z)) (PMID 22342675); TG(14:1(9Z)/18:2(9Z,12Z)/22:1(13Z)) (PMID 22342675); TG(14:1(9Z)/18:2(9Z,12Z)/24:1(15Z)) (PMID 22342675); TG(14:1(9Z)/18:2(9Z,12Z)/18:2(9Z,12Z)) (PMID 22342675); TG(14:1(9Z)/18:2(9Z,12Z)/18:3(6Z,9Z,12Z)) (PMID 22342675); TG(14:1(9Z)/18:2(9Z,12Z)/20:2n6) (PMID 22342675); TG(14:1(9Z)/18:2(9Z,12Z)/20:3n6) (PMID 22342675); TG(14:1(9Z)/18:2(9Z,12Z)/20:4(5Z,8Z,11Z,14Z)) (PMID 22342675); TG(14:1(9Z)/18:2(9Z,12Z)/22:2(13Z,16Z)) (PMID 22342675); TG(14:1(9Z)/18:2(9Z,12Z)/22:4(7Z,10Z,13Z,16Z)) (PMID 22342675); TG(14:1(9Z)/18:2(9Z,12Z)/22:5(4Z,7Z,10Z,13Z,16Z)) (PMID 22342675); TG(14:1(9Z)/18:2(9Z,12Z)/18:3(9Z,12Z,15Z)) (PMID 22342675); TG(14:1(9Z)/18:2(9Z,12Z)/18:4(6Z,9Z,12Z,15Z)) (PMID 22342675); TG(14:1(9Z)/18:2(9Z,12Z)/20:4(8Z,11Z,14Z,17Z)) (PMID 22342675); TG(14:1(9Z)/18:2(9Z,12Z)/20:5(5Z,8Z,11Z,14Z,17Z)) (PMID 22342675); TG(14:1(9Z)/18:2(9Z,12Z)/22:5(7Z,10Z,13Z,16Z,19Z)) (PMID 22342675); TG(14:1(9Z)/18:2(9Z,12Z)/22:6(4Z,7Z,10Z,13Z,16Z,19Z)) (PMID 22342675); TG(14:1(9Z)/18:2(9Z,12Z)/O-18:0) (PMID 22342675); TG(14:1(9Z)/18:3(6Z,9Z,12Z)/14:1(9Z)) (PMID 22342675); TG(14:1(9Z)/18:3(6Z,9Z,12Z)/16:1(9Z)) (PMID 22342675); TG(14:1(9Z)/18:3(6Z,9Z,12Z)/18:1(11Z)) (PMID 22342675); TG(14:1(9Z)/18:3(6Z,9Z,12Z)/18:1(9Z)) (PMID 22342675); TG(14:1(9Z)/18:3(6Z,9Z,12Z)/20:1(11Z)) (PMID 22342675); TG(14:1(9Z)/18:3(6Z,9Z,12Z)/20:3(5Z,8Z,11Z)) (PMID 22342675); TG(14:1(9Z)/18:3(6Z,9Z,12Z)/22:1(13Z)) (PMID 22342675); TG(14:1(9Z)/18:3(6Z,9Z,12Z)/24:1(15Z)) (PMID 22342675); TG(14:1(9Z)/18:3(6Z,9Z,12Z)/18:2(9Z,12Z)) (PMID 22342675); TG(14:1(9Z)/18:3(6Z,9Z,12Z)/18:3(6Z,9Z,12Z)) (PMID 22342675); TG(14:1(9Z)/18:3(6Z,9Z,12Z)/20:2n6) (PMID 22342675); TG(14:1(9Z)/18:3(6Z,9Z,12Z)/20:3n6) (PMID 22342675); TG(14:1(9Z)/18:3(6Z,9Z,12Z)/20:4(5Z,8Z,11Z,14Z)) (PMID 22342675); TG(14:1(9Z)/18:3(6Z,9Z,12Z)/22:2(13Z,16Z)) (PMID 22342675); TG(14:1(9Z)/18:3(6Z,9Z,12Z)/22:4(7Z,10Z,13Z,16Z)) (PMID 22342675); TG(14:1(9Z)/18:3(6Z,9Z,12Z)/22:5(4Z,7Z,10Z,13Z,16Z)) (PMID 22342675); TG(14:1(9Z)/18:3(6Z,9Z,12Z)/18:3(9Z,12Z,15Z)) (PMID 22342675); TG(14:1(9Z)/18:3(6Z,9Z,12Z)/18:4(6Z,9Z,12Z,15Z)) (PMID 22342675); TG(14:1(9Z)/18:3(6Z,9Z,12Z)/20:4(8Z,11Z,14Z,17Z)) (PMID 22342675); TG(14:1(9Z)/18:3(6Z,9Z,12Z)/20:5(5Z,8Z,11Z,14Z,17Z)) (PMID 22342675); TG(14:1(9Z)/18:3(6Z,9Z,12Z)/22:5(7Z,10Z,13Z,16Z,19Z)) (PMID 22342675); TG(14:1(9Z)/18:3(6Z,9Z,12Z)/22:6(4Z,7Z,10Z,13Z,16Z,19Z)) (PMID 22342675); TG(14:1(9Z)/18:3(6Z,9Z,12Z)/O-18:0) (PMID 22342675); TG(14:1(9Z)/20:2n6/14:1(9Z)) (PMID 22342675); TG(14:1(9Z)/20:2n6/16:1(9Z)) (PMID 22342675); TG(14:1(9Z)/20:2n6/18:1(11Z)) (PMID 22342675); TG(14:1(9Z)/20:2n6/18:1(9Z)) (PMID 22342675); TG(14:1(9Z)/20:2n6/20:1(11Z)) (PMID 22342675); TG(14:1(9Z)/20:2n6/20:3(5Z,8Z,11Z)) (PMID 22342675); TG(14:1(9Z)/20:2n6/22:1(13Z)) (PMID 22342675); TG(14:1(9Z)/20:2n6/24:1(15Z)) (PMID 22342675); TG(14:1(9Z)/20:2n6/18:2(9Z,12Z)) (PMID 22342675); TG(14:1(9Z)/20:2n6/18:3(6Z,9Z,12Z)) (PMID 22342675); TG(14:1(9Z)/20:2n6/20:2n6) (PMID 22342675); TG(14:1(9Z)/20:2n6/20:3n6) (PMID 22342675); TG(14:1(9Z)/20:2n6/20:4(5Z,8Z,11Z,14Z)) (PMID 22342675); TG(14:1(9Z)/20:2n6/22:2(13Z,16Z)) (PMID 22342675); TG(14:1(9Z)/20:2n6/22:4(7Z,10Z,13Z,16Z)) (PMID 22342675); TG(14:1(9Z)/20:2n6/22:5(4Z,7Z,10Z,13Z,16Z)) (PMID 22342675); TG(14:1(9Z)/20:2n6/18:3(9Z,12Z,15Z)) (PMID 22342675); TG(14:1(9Z)/20:2n6/18:4(6Z,9Z,12Z,15Z)) (PMID 22342675); TG(14:1(9Z)/20:2n6/20:4(8Z,11Z,14Z,17Z)) (PMID 22342675); TG(14:1(9Z)/20:2n6/20:5(5Z,8Z,11Z,14Z,17Z)) (PMID 22342675); TG(14:1(9Z)/20:2n6/22:5(7Z,10Z,13Z,16Z,19Z)) (PMID 22342675); TG(14:1(9Z)/20:2n6/22:6(4Z,7Z,10Z,13Z,16Z,19Z)) (PMID 22342675); TG(14:1(9Z)/20:2n6/O-18:0) (PMID 22342675); TG(14:1(9Z)/20:3n6/14:1(9Z)) (PMID 22342675); TG(14:1(9Z)/20:3n6/16:1(9Z)) (PMID 22342675); TG(14:1(9Z)/20:3n6/18:1(11Z)) (PMID 22342675); TG(14:1(9Z)/20:3n6/18:1(9Z)) (PMID 22342675); TG(14:1(9Z)/20:3n6/20:1(11Z)) (PMID 22342675); TG(14:1(9Z)/20:3n6/20:3(5Z,8Z,11Z)) (PMID 22342675); TG(14:1(9Z)/20:3n6/22:1(13Z)) (PMID 22342675); TG(14:1(9Z)/20:3n6/24:1(15Z)) (PMID 22342675); TG(14:1(9Z)/20:3n6/18:2(9Z,12Z)) (PMID 22342675); TG(14:1(9Z)/20:3n6/18:3(6Z,9Z,12Z)) (PMID 22342675); TG(14:1(9Z)/20:3n6/20:2n6) (PMID 22342675); TG(14:1(9Z)/20:3n6/20:3n6) (PMID 22342675); TG(14:1(9Z)/20:3n6/20:4(5Z,8Z,11Z,14Z)) (PMID 22342675); TG(14:1(9Z)/20:3n6/22:2(13Z,16Z)) (PMID 22342675); TG(14:1(9Z)/20:3n6/22:4(7Z,10Z,13Z,16Z)) (PMID 22342675); TG(14:1(9Z)/20:3n6/22:5(4Z,7Z,10Z,13Z,16Z)) (PMID 22342675); TG(14:1(9Z)/20:3n6/18:3(9Z,12Z,15Z)) (PMID 22342675); TG(14:1(9Z)/20:3n6/18:4(6Z,9Z,12Z,15Z)) (PMID 22342675); TG(14:1(9Z)/20:3n6/20:4(8Z,11Z,14Z,17Z)) (PMID 22342675); TG(14:1(9Z)/20:3n6/20:5(5Z,8Z,11Z,14Z,17Z)) (PMID 22342675); TG(14:1(9Z)/20:3n6/22:5(7Z,10Z,13Z,16Z,19Z)) (PMID 22342675); TG(14:1(9Z)/20:3n6/22:6(4Z,7Z,10Z,13Z,16Z,19Z)) (PMID 22342675); TG(14:1(9Z)/20:3n6/O-18:0) (PMID 22342675); TG(14:1(9Z)/20:4(5Z,8Z,11Z,14Z)/14:1(9Z)) (PMID 22342675); TG(14:1(9Z)/20:4(5Z,8Z,11Z,14Z)/16:1(9Z)) (PMID 22342675); TG(14:1(9Z)/20:4(5Z,8Z,11Z,14Z)/18:1(11Z)) (PMID 22342675); TG(14:1(9Z)/20:4(5Z,8Z,11Z,14Z)/18:1(9Z)) (PMID 22342675); TG(14:1(9Z)/20:4(5Z,8Z,11Z,14Z)/20:1(11Z)) (PMID 22342675); TG(14:1(9Z)/20:4(5Z,8Z,11Z,14Z)/20:3(5Z,8Z,11Z)) (PMID 22342675); TG(14:1(9Z)/20:4(5Z,8Z,11Z,14Z)/22:1(13Z)) (PMID 22342675); TG(14:1(9Z)/20:4(5Z,8Z,11Z,14Z)/24:1(15Z)) (PMID 22342675); TG(14:1(9Z)/20:4(5Z,8Z,11Z,14Z)/18:2(9Z,12Z)) (PMID 22342675); TG(14:1(9Z)/20:4(5Z,8Z,11Z,14Z)/18:3(6Z,9Z,12Z)) (PMID 22342675); TG(14:1(9Z)/20:4(5Z,8Z,11Z,14Z)/20:2n6) (PMID 22342675); TG(14:1(9Z)/20:4(5Z,8Z,11Z,14Z)/20:3n6) (PMID 22342675); TG(14:1(9Z)/20:4(5Z,8Z,11Z,14Z)/20:4(5Z,8Z,11Z,14Z)) (PMID 22342675); TG(14:1(9Z)/20:4(5Z,8Z,11Z,14Z)/22:2(13Z,16Z)) (PMID 22342675); TG(14:1(9Z)/20:4(5Z,8Z,11Z,14Z)/22:4(7Z,10Z,13Z,16Z)) (PMID 22342675); TG(14:1(9Z)/20:4(5Z,8Z,11Z,14Z)/22:5(4Z,7Z,10Z,13Z,16Z)) (PMID 22342675); TG(14:1(9Z)/20:4(5Z,8Z,11Z,14Z)/18:3(9Z,12Z,15Z)) (PMID 22342675); TG(14:1(9Z)/20:4(5Z,8Z,11Z,14Z)/18:4(6Z,9Z,12Z,15Z)) (PMID 22342675); TG(14:1(9Z)/20:4(5Z,8Z,11Z,14Z)/20:4(8Z,11Z,14Z,17Z)) (PMID 22342675); TG(14:1(9Z)/20:4(5Z,8Z,11Z,14Z)/20:5(5Z,8Z,11Z,14Z,17Z)) (PMID 22342675); TG(14:1(9Z)/20:4(5Z,8Z,11Z,14Z)/22:5(7Z,10Z,13Z,16Z,19Z)) (PMID 22342675); TG(14:1(9Z)/20:4(5Z,8Z,11Z,14Z)/22:6(4Z,7Z,10Z,13Z,16Z,19Z)) (PMID 22342675); TG(14:1(9Z)/20:4(5Z,8Z,11Z,14Z)/O-18:0) (PMID 22342675); TG(14:1(9Z)/22:2(13Z,16Z)/14:1(9Z)) (PMID 22342675); TG(14:1(9Z)/22:2(13Z,16Z)/16:1(9Z)) (PMID 22342675); TG(14:1(9Z)/22:2(13Z,16Z)/18:1(11Z)) (PMID 22342675); TG(14:1(9Z)/22:2(13Z,16Z)/18:1(9Z)) (PMID 22342675)

Protein: Apolipoprotein B-100 (gene APOB, UniProt P04114, HMDBP02081, locus 2p24-p23); also called Apo B-100, Apo B-48, Apolipoprotein B-48 (part 14 of 36)